Reactions with no subsystem in an organism or community that the file does not name
Subsystem of Mycoplasmoidaceae_MAG_04__testmultiplegenomes_RAST_fbamodel_SEED_model (TheMEMOLab/SalmonMicrobialGenomeAtlas_SMGA), a genome-scale metabolic model of an organism or community that the file does not name. It holds 110 reactions and 139 genes.

1. lactate oxidation, EC 1.1.2.3
   L-Lactate + Ubiquinone-8 -> Pyruvate + Ubiquinol-8  (cytosol_0)
   Genes: Mycoplasmoidaceae_MAG_04__testmultiplegenomes.RAST.CDS.602

2. UTP pyruvate 2 O phosphotransferase, EC 2.7.1.40
   Pyruvate + UTP -> UDP + Phosphoenolpyruvate + H+  (cytosol_0)
   Genes: Mycoplasmoidaceae_MAG_04__testmultiplegenomes.RAST.CDS.943 or Mycoplasmoidaceae_MAG_04__testmultiplegenomes.RAST.CDS.944

3. CTP pyruvate 2 O phosphotransferase, EC 2.7.1.40
   Pyruvate + CTP -> Phosphoenolpyruvate + H+ + CDP  (cytosol_0)
   Genes: Mycoplasmoidaceae_MAG_04__testmultiplegenomes.RAST.CDS.943 or Mycoplasmoidaceae_MAG_04__testmultiplegenomes.RAST.CDS.944

4. 3 deoxy D manno octulosonate D arabinose lyase pyruvate forming, EC 4.1.2.23
   Pyruvate + D-Arabinose -> KDO  (cytosol_0)
   Genes: unknown gene

5. D glucose 6 phosphate aldose ketose isomerase, EC 5.3.1.9
   D-glucose-6-phosphate <-> D-fructose-6-phosphate  (cytosol_0)
   Genes: Mycoplasmoidaceae_MAG_04__testmultiplegenomes.RAST.CDS.667 or Mycoplasmoidaceae_MAG_04__testmultiplegenomes.RAST.CDS.666

6. Dihydrolipoamide:NAD+ oxidoreductase, EC 1.8.1.4
   NAD + Dihydrolipoamide <-> NADH + H+ + Lipoamide  (cytosol_0)
   Genes: Mycoplasmoidaceae_MAG_04__testmultiplegenomes.RAST.CDS.257

7. DNA replication
   -> DNA replication  (cytosol_0)
   Genes: (Mycoplasmoidaceae_MAG_04__testmultiplegenomes.RAST.CDS.1037 or Mycoplasmoidaceae_MAG_04__testmultiplegenomes.RAST.CDS.1041 or Mycoplasmoidaceae_MAG_04__testmultiplegenomes.RAST.CDS.1042 or Mycoplasmoidaceae_MAG_04__testmultiplegenomes.RAST.CDS.1040) or ((Mycoplasmoidaceae_MAG_04__testmultiplegenomes.RAST.CDS.897 or Mycoplasmoidaceae_MAG_04__testmultiplegenomes.RAST.CDS.895 or Mycoplasmoidaceae_MAG_04__testmultiplegenomes.RAST.CDS.896 or Mycoplasmoidaceae_MAG_04__testmultiplegenomes.RAST.CDS.894 or Mycoplasmoidaceae_MAG_04__testmultiplegenomes.RAST.CDS.893) and (Mycoplasmoidaceae_MAG_04__testmultiplegenomes.RAST.CDS.543 or Mycoplasmoidaceae_MAG_04__testmultiplegenomes.RAST.CDS.542) and (Mycoplasmoidaceae_MAG_04__testmultiplegenomes.RAST.CDS.413 or Mycoplasmoidaceae_MAG_04__testmultiplegenomes.RAST.CDS.797 or Mycoplasmoidaceae_MAG_04__testmultiplegenomes.RAST.CDS.415 or Mycoplasmoidaceae_MAG_04__testmultiplegenomes.RAST.CDS.798 or Mycoplasmoidaceae_MAG_04__testmultiplegenomes.RAST.CDS.795) and Mycoplasmoidaceae_MAG_04__testmultiplegenomes.RAST.CDS.416 and (Mycoplasmoidaceae_MAG_04__testmultiplegenomes.RAST.CDS.676 or Mycoplasmoidaceae_MAG_04__testmultiplegenomes.RAST.CDS.677) and Mycoplasmoidaceae_MAG_04__testmultiplegenomes.RAST.CDS.790 and (Mycoplasmoidaceae_MAG_04__testmultiplegenomes.RAST.CDS.419 or Mycoplasmoidaceae_MAG_04__testmultiplegenomes.RAST.CDS.418 or Mycoplasmoidaceae_MAG_04__testmultiplegenomes.RAST.CDS.799) and (Mycoplasmoidaceae_MAG_04__testmultiplegenomes.RAST.CDS.42 or Mycoplasmoidaceae_MAG_04__testmultiplegenomes.RAST.CDS.41) and Mycoplasmoidaceae_MAG_04__testmultiplegenomes.RAST.CDS.305)

8. GramNegativeBiomass auto biomass
   0.184355 L-Proline + 0.00280616 FMN + 0.135407 GTP + 0.00280616 UDP-N-acetylglucosamine + 0.0311453 Phosphatidylglycerol dioctadecanoyl + 0.00280616 10-Formyltetrahydrofolate + 0.427934 L-Alanine + 0.00280616 Co2+ + RNA transcription + 0.00280616 5-Methyltetrahydrofolate + 0.00280616 BIOT + 0.00280616 Cu2+ + 0.00280616 GSH + 0.00280616 FAD + 0.375389 L-Leucine + 0.241799 L-Isoleucine + 0.00280616 Siroheme + 0.00280616 Fe2+ + 0.219088 L-Glutamate + 0.120677 L-Tyrosine + DNA replication + 0.00280616 NAD + 0.00280616 Riboflavin + 0.50987 Glycine + 0.00280616 Putrescine + 0.023941 TTP + 0.00810853 dGTP + 0.00280616 Calomide + 0.00280616 Sulfate + 0.00280616 Mg + 0.285438 L-Lysine + 0.00280616 Tetrahydrofolate + 0.00280616 Ubiquinone-8 + 0.00810853 dCTP + 0.00280616 ACP + Protein biosynthesis + 35.5403 H2O + 0.00280616 K+ + 0.00280616 S-Adenosyl-L-methionine + 0.0250106 Bactoprenyl diphosphate + 0.00280616 Heme + 0.00280616 Spermidine + 0.0761465 L-Cysteine + 0.200831 L-Aspartate + 0.023941 dATP + 0.00280616 Cl- + 0.0908319 UTP + 0.00280616 Pyridoxal phosphate + 0.0311453 phosphatidylethanolamine dioctadecanoyl + 0.0841036 CTP + 0.211073 L-Threonine + 0.246697 L-Arginine + 0.00280616 Mn2+ + 0.200831 L-Asparagine + 0.0250106 Peptidoglycan polymer (n subunits) + 40.1102 ATP + 0.00280616 2-Demethylmenaquinone 8 + 0.00280616 Zn2+ + 0.0792636 L-Histidine + 0.127801 L-Methionine + 0.219088 L-Glutamine + 0.0311453 Stearoylcardiolipin (B. subtilis) + 0.00280616 fe3 + 0.00280616 Menaquinone 8 + 0.00280616 NADP + 0.154519 L-Phenylalanine + 0.00280616 TPP + 0.0472019 L-Tryptophan + 0.0250106 core oligosaccharide lipid A + 0.00280616 CoA + 0.179456 L-Serine + 0.352233 L-Valine + 0.00280616 Ca2+ -> 0.0250106 Peptidoglycan polymer (n-1 subunits) + 39.9972 Phosphate + 40 ADP + Biomass + 0.00280616 Dimethylbenzimidazole + 40 H+ + 0.00280616 Cobinamide + 0.484617 PPi + 0.00280616 apo-ACP  (cytosol_0)

9. Peptidoglycan subunit synthesis
   Undecaprenyl-diphospho-N-acetylmuramoyl--N-acetylglucosamine-L-ala-D-glu-meso-2-6-diaminopimeloyl-D-ala-D-ala + Peptidoglycan polymer (n-1 subunits) -> Bactoprenyl diphosphate + Peptidoglycan polymer (n subunits)  (cytosol_0)
   Genes: unknown gene

10. aminopeptidase, EC 3.4.13.18
   H2O + gly-asp-L <-> Glycine + L-Aspartate  (cytosol_0)
   Genes: Mycoplasmoidaceae_MAG_04__testmultiplegenomes.RAST.CDS.338 or Mycoplasmoidaceae_MAG_04__testmultiplegenomes.RAST.CDS.149 or (Mycoplasmoidaceae_MAG_04__testmultiplegenomes.RAST.CDS.51 or Mycoplasmoidaceae_MAG_04__testmultiplegenomes.RAST.CDS.52)

11. Gly-Phe aminopeptidase, EC 3.4.11.2
   H2O + Gly-Phe <-> Glycine + L-Phenylalanine  (cytosol_0)
   Genes: Mycoplasmoidaceae_MAG_04__testmultiplegenomes.RAST.CDS.338 or Mycoplasmoidaceae_MAG_04__testmultiplegenomes.RAST.CDS.149 or (Mycoplasmoidaceae_MAG_04__testmultiplegenomes.RAST.CDS.51 or Mycoplasmoidaceae_MAG_04__testmultiplegenomes.RAST.CDS.52)

12. aminopeptidase, EC 3.4.13.18
   H2O + L-alanylglycine <-> Glycine + L-Alanine  (cytosol_0)
   Genes: Mycoplasmoidaceae_MAG_04__testmultiplegenomes.RAST.CDS.338 or Mycoplasmoidaceae_MAG_04__testmultiplegenomes.RAST.CDS.149 or (Mycoplasmoidaceae_MAG_04__testmultiplegenomes.RAST.CDS.51 or Mycoplasmoidaceae_MAG_04__testmultiplegenomes.RAST.CDS.52)

13. Gly-Try aminopeptidase, EC 3.4.11.2
   H2O + Gly-Tyr <-> Glycine + L-Tyrosine  (cytosol_0)
   Genes: Mycoplasmoidaceae_MAG_04__testmultiplegenomes.RAST.CDS.338 or Mycoplasmoidaceae_MAG_04__testmultiplegenomes.RAST.CDS.149 or (Mycoplasmoidaceae_MAG_04__testmultiplegenomes.RAST.CDS.52 or Mycoplasmoidaceae_MAG_04__testmultiplegenomes.RAST.CDS.51)

14. aminopeptidase, EC 3.4.13.18
   H2O + Gly-Gln <-> Glycine + L-Glutamine  (cytosol_0)
   Genes: Mycoplasmoidaceae_MAG_04__testmultiplegenomes.RAST.CDS.338 or Mycoplasmoidaceae_MAG_04__testmultiplegenomes.RAST.CDS.149 or (Mycoplasmoidaceae_MAG_04__testmultiplegenomes.RAST.CDS.51 or Mycoplasmoidaceae_MAG_04__testmultiplegenomes.RAST.CDS.52)

15. Gly-Cys aminopeptidase, EC 3.4.11.2
   H2O + Gly-Cys <-> Glycine + L-Cysteine  (cytosol_0)
   Genes: Mycoplasmoidaceae_MAG_04__testmultiplegenomes.RAST.CDS.338 or Mycoplasmoidaceae_MAG_04__testmultiplegenomes.RAST.CDS.149 or (Mycoplasmoidaceae_MAG_04__testmultiplegenomes.RAST.CDS.51 or Mycoplasmoidaceae_MAG_04__testmultiplegenomes.RAST.CDS.52)

16. methionyl aminopeptidase
   H2O + gly-glu-L <-> L-Glutamate + Glycine  (cytosol_0)
   Genes: Mycoplasmoidaceae_MAG_04__testmultiplegenomes.RAST.CDS.338 or Mycoplasmoidaceae_MAG_04__testmultiplegenomes.RAST.CDS.149 or (Mycoplasmoidaceae_MAG_04__testmultiplegenomes.RAST.CDS.52 or Mycoplasmoidaceae_MAG_04__testmultiplegenomes.RAST.CDS.51)

17. methionyl aminopeptidase
   H2O + ala-L-glu-L <-> L-Glutamate + L-Alanine  (cytosol_0)
   Genes: Mycoplasmoidaceae_MAG_04__testmultiplegenomes.RAST.CDS.338 or Mycoplasmoidaceae_MAG_04__testmultiplegenomes.RAST.CDS.149 or (Mycoplasmoidaceae_MAG_04__testmultiplegenomes.RAST.CDS.51 or Mycoplasmoidaceae_MAG_04__testmultiplegenomes.RAST.CDS.52)

18. methionyl aminopeptidase
   H2O + ala-L-Thr-L <-> L-Alanine + L-Threonine  (cytosol_0)
   Genes: Mycoplasmoidaceae_MAG_04__testmultiplegenomes.RAST.CDS.338 or Mycoplasmoidaceae_MAG_04__testmultiplegenomes.RAST.CDS.149 or (Mycoplasmoidaceae_MAG_04__testmultiplegenomes.RAST.CDS.52 or Mycoplasmoidaceae_MAG_04__testmultiplegenomes.RAST.CDS.51)

19. aminopeptidase, EC 3.4.13.18
   H2O + Ala-Gln <-> L-Alanine + L-Glutamine  (cytosol_0)
   Genes: Mycoplasmoidaceae_MAG_04__testmultiplegenomes.RAST.CDS.338 or Mycoplasmoidaceae_MAG_04__testmultiplegenomes.RAST.CDS.149 or (Mycoplasmoidaceae_MAG_04__testmultiplegenomes.RAST.CDS.52 or Mycoplasmoidaceae_MAG_04__testmultiplegenomes.RAST.CDS.51)

20. aminopeptidase, EC 3.4.13.18
   H2O + ala-L-asp-L <-> L-Alanine + L-Aspartate  (cytosol_0)
   Genes: Mycoplasmoidaceae_MAG_04__testmultiplegenomes.RAST.CDS.338 or Mycoplasmoidaceae_MAG_04__testmultiplegenomes.RAST.CDS.149 or (Mycoplasmoidaceae_MAG_04__testmultiplegenomes.RAST.CDS.51 or Mycoplasmoidaceae_MAG_04__testmultiplegenomes.RAST.CDS.52)

21. aminopeptidase, EC 3.4.13.18
   H2O + Ala-His <-> L-Alanine + L-Histidine  (cytosol_0)
   Genes: Mycoplasmoidaceae_MAG_04__testmultiplegenomes.RAST.CDS.338 or Mycoplasmoidaceae_MAG_04__testmultiplegenomes.RAST.CDS.149 or (Mycoplasmoidaceae_MAG_04__testmultiplegenomes.RAST.CDS.51 or Mycoplasmoidaceae_MAG_04__testmultiplegenomes.RAST.CDS.52)

22. methionyl aminopeptidase
   H2O + H+ + met-L-ala-L <-> L-Alanine + L-Methionine  (cytosol_0)
   Genes: Mycoplasmoidaceae_MAG_04__testmultiplegenomes.RAST.CDS.338 or Mycoplasmoidaceae_MAG_04__testmultiplegenomes.RAST.CDS.149 or (Mycoplasmoidaceae_MAG_04__testmultiplegenomes.RAST.CDS.52 or Mycoplasmoidaceae_MAG_04__testmultiplegenomes.RAST.CDS.51)

23. aminopeptidase, EC 3.4.13.18
   H2O + Gly-Met <-> Glycine + L-Methionine  (cytosol_0)
   Genes: Mycoplasmoidaceae_MAG_04__testmultiplegenomes.RAST.CDS.338 or Mycoplasmoidaceae_MAG_04__testmultiplegenomes.RAST.CDS.149 or (Mycoplasmoidaceae_MAG_04__testmultiplegenomes.RAST.CDS.51 or Mycoplasmoidaceae_MAG_04__testmultiplegenomes.RAST.CDS.52)

24. Gly-Leu aminopeptidase, EC 3.4.11.2
   H2O + Gly-Leu <-> Glycine + L-Leucine  (cytosol_0)
   Genes: Mycoplasmoidaceae_MAG_04__testmultiplegenomes.RAST.CDS.338 or Mycoplasmoidaceae_MAG_04__testmultiplegenomes.RAST.CDS.149 or (Mycoplasmoidaceae_MAG_04__testmultiplegenomes.RAST.CDS.52 or Mycoplasmoidaceae_MAG_04__testmultiplegenomes.RAST.CDS.51)

25. methionyl aminopeptidase
   H2O + gly-asn-L <-> Glycine + L-Asparagine  (cytosol_0)
   Genes: Mycoplasmoidaceae_MAG_04__testmultiplegenomes.RAST.CDS.338 or Mycoplasmoidaceae_MAG_04__testmultiplegenomes.RAST.CDS.149 or (Mycoplasmoidaceae_MAG_04__testmultiplegenomes.RAST.CDS.51 or Mycoplasmoidaceae_MAG_04__testmultiplegenomes.RAST.CDS.52)

26. anteisopentadecanoyl-glycerol-3-phosphate O-acyltransferase, EC 2.3.1.15
   Glycerol-3-phosphate + fa4coa -> CoA + 1-anteisopentadecanoyl-sn-glycerol 3-phosphate  (cytosol_0)
   Genes: Mycoplasmoidaceae_MAG_04__testmultiplegenomes.RAST.CDS.410

27. isohexadecanoyl-phosphatidate cytidylyltransferase, EC 2.7.7.41
   CTP + 1,2-diisohexadecanoyl-sn-glycerol 3-phosphate -> PPi + H+ + CDP-1,2-diisohexadecanoylglycerol  (cytosol_0)
   Genes: Mycoplasmoidaceae_MAG_04__testmultiplegenomes.RAST.CDS.537

28. isohexadecanoyl-CDPdiacylglycerol:sn-glycerol-3-phosphate 3-phosphatidyltransferase, EC 2.7.8.5
   Glycerol-3-phosphate + CDP-1,2-diisohexadecanoylglycerol <-> CMP + Diisohexadecanoylphosphatidylglycerophosphate  (cytosol_0)
   Genes: Mycoplasmoidaceae_MAG_04__testmultiplegenomes.RAST.CDS.747

29. isoheptadecanoyl-glycerol-3-phosphate O-acyltransferase, EC 2.3.1.15
   Glycerol-3-phosphate + fa11coa -> CoA + 1-isoheptadecanoyl-sn-glycerol 3-phosphate  (cytosol_0)
   Genes: Mycoplasmoidaceae_MAG_04__testmultiplegenomes.RAST.CDS.410

30. CDP-diacylglycerol synthetase (n-C14:1), EC 2.7.7.41
   CTP + 1,2-ditetradec-7-enoyl-sn-glycerol 3-phosphate -> PPi + H+ + CDP-1,2-ditetradec-7-enoylglycerol  (cytosol_0)
   Genes: Mycoplasmoidaceae_MAG_04__testmultiplegenomes.RAST.CDS.537

31. Phosphatidylglycerol synthase (n-C14:1), EC 2.7.8.5
   Glycerol-3-phosphate + CDP-1,2-ditetradec-7-enoylglycerol <-> CMP + Phosphatidylglycerophosphate ditetradec-7-enoyl  (cytosol_0)
   Genes: Mycoplasmoidaceae_MAG_04__testmultiplegenomes.RAST.CDS.747

32. ATP L selenomethione S adenosyltransferase, EC 2.5.1.6
   H2O + ATP + Selenomethionine -> Phosphate + PPi + H+ + Se-Adenosylselenomethionine  (cytosol_0)
   Genes: Mycoplasmoidaceae_MAG_04__testmultiplegenomes.RAST.CDS.768 or Mycoplasmoidaceae_MAG_04__testmultiplegenomes.RAST.CDS.769

33. NAD kinase (dTTP), EC 2.7.1.23
   NAD + TTP -> NADP + H+ + dTDP  (cytosol_0)
   Genes: Mycoplasmoidaceae_MAG_04__testmultiplegenomes.RAST.CDS.213

34. methionyl aminopeptidase
   H2O + gly-pro-L -> Glycine + L-Proline  (cytosol_0)
   Genes: Mycoplasmoidaceae_MAG_04__testmultiplegenomes.RAST.CDS.338 or Mycoplasmoidaceae_MAG_04__testmultiplegenomes.RAST.CDS.149 or (Mycoplasmoidaceae_MAG_04__testmultiplegenomes.RAST.CDS.52 or Mycoplasmoidaceae_MAG_04__testmultiplegenomes.RAST.CDS.51)

35. isotetradecanoyl-phosphatidate cytidylyltransferase, EC 2.7.7.41
   CTP + 1,2-diisotetradecanoyl-sn-glycerol 3-phosphate -> PPi + H+ + CDP-1,2-diisotetradecanoylglycerol  (cytosol_0)
   Genes: Mycoplasmoidaceae_MAG_04__testmultiplegenomes.RAST.CDS.537

36. isotetradecanoyl-CDPdiacylglycerol:sn-glycerol-3-phosphate 3-phosphatidyltransferase, EC 2.7.8.5
   Glycerol-3-phosphate + CDP-1,2-diisotetradecanoylglycerol <-> CMP + Diisotetradecanoylphosphatidylglycerophosphate  (cytosol_0)
   Genes: Mycoplasmoidaceae_MAG_04__testmultiplegenomes.RAST.CDS.747

37. glycerol-3-phosphate acyltransferase (C18:0), EC 2.3.1.15
   H+ + Glycerol-3-phosphate + Octadecanoyl-ACP -> ACP + 1-octadecanoyl-sn-glycerol 3-phosphate  (cytosol_0)
   Genes: Mycoplasmoidaceae_MAG_04__testmultiplegenomes.RAST.CDS.410

38. myristate acyl carrier protein ligase, EC 6.2.1.20
   ATP + ACP + Myristic acid -> PPi + Myristoyl-ACP + H+ + AMP  (cytosol_0)
   Genes: unknown gene

39. 1-tetradecanoyl-sn-glycerol 3-phosphate O-acyltransferase (n-C14:0), EC 2.3.1.51
   H+ + Myristoyl-ACP + 1-tetradecanoyl-sn-glycerol 3-phosphate -> ACP + 1,2-ditetradecanoyl-sn-glycerol 3-phosphate  (cytosol_0)
   Genes: Mycoplasmoidaceae_MAG_04__testmultiplegenomes.RAST.CDS.303

40. laurate acyl carrier protein ligase, EC 6.2.1.20
   ddca + ACP + ATP -> AMP + Dodecanoyl-ACP + H+ + PPi  (cytosol_0)
   Genes: unknown gene

41. glycerol-3-phosphate acyltransferase (C12:0), EC 2.3.1.15
   Glycerol-3-phosphate + Dodecanoyl-ACP -> ACP + 1-dodecanoyl-sn-glycerol 3-phosphate  (cytosol_0)
   Genes: Mycoplasmoidaceae_MAG_04__testmultiplegenomes.RAST.CDS.410

42. CDP-diacylglycerol synthetase (n-C14:0), EC 2.7.7.41
   CTP + 1,2-ditetradecanoyl-sn-glycerol 3-phosphate -> PPi + H+ + CDP-1,2-ditetradecanoylglycerol  (cytosol_0)
   Genes: Mycoplasmoidaceae_MAG_04__testmultiplegenomes.RAST.CDS.537

43. Phosphatidylglycerol synthase (n-C14:0), EC 2.7.8.5
   Glycerol-3-phosphate + CDP-1,2-ditetradecanoylglycerol <-> CMP + Phosphatidylglycerophosphate ditetradecanoyl  (cytosol_0)
   Genes: Mycoplasmoidaceae_MAG_04__testmultiplegenomes.RAST.CDS.747

44. glycerol-3-phosphate acyltransferase (C14:0), EC 2.3.1.15
   Glycerol-3-phosphate + Myristoyl-ACP -> ACP + 1-tetradecanoyl-sn-glycerol 3-phosphate  (cytosol_0)
   Genes: Mycoplasmoidaceae_MAG_04__testmultiplegenomes.RAST.CDS.410

45. Myristoyl-[acyl-carrier protein] synthase
   NAD + Myristoyl-ACP -> Tetradecenoyl-ACP + NADH + 2 H+  (cytosol_0)
   Genes: unknown gene

46. glycerol-3-phosphate acyltransferase (C14:1), EC 2.3.1.15
   2 H+ + Glycerol-3-phosphate + Tetradecenoyl-ACP -> ACP + 1-tetradec-7-enoyl-sn-glycerol 3-phosphate  (cytosol_0)
   Genes: Mycoplasmoidaceae_MAG_04__testmultiplegenomes.RAST.CDS.410

47. (3R)-3-Hydroxypalmitoyl-[acyl-carrier-protein] hydro-lyase
   Tetradecenoyl-ACP + H2O -> HMA  (cytosol_0)
   Genes: unknown gene

48. isopentadecanoyl-glycerol-3-phosphate O-acyltransferase, EC 2.3.1.15
   Glycerol-3-phosphate + fa3coa -> CoA + 1-isopentadecanoyl-sn-glycerol 3-phosphate  (cytosol_0)
   Genes: Mycoplasmoidaceae_MAG_04__testmultiplegenomes.RAST.CDS.410

49. guanylate kinase (GMP:dATP)
   H+ + dATP + GMP <-> GDP + dADP  (cytosol_0)
   Genes: Mycoplasmoidaceae_MAG_04__testmultiplegenomes.RAST.CDS.716 or Mycoplasmoidaceae_MAG_04__testmultiplegenomes.RAST.CDS.717

50. RNA transcription
   -> RNA transcription  (cytosol_0)
   Genes: (Mycoplasmoidaceae_MAG_04__testmultiplegenomes.RAST.CDS.852 or Mycoplasmoidaceae_MAG_04__testmultiplegenomes.RAST.CDS.851) and (Mycoplasmoidaceae_MAG_04__testmultiplegenomes.RAST.CDS.699 or Mycoplasmoidaceae_MAG_04__testmultiplegenomes.RAST.CDS.697 or Mycoplasmoidaceae_MAG_04__testmultiplegenomes.RAST.CDS.695 or Mycoplasmoidaceae_MAG_04__testmultiplegenomes.RAST.CDS.691 or Mycoplasmoidaceae_MAG_04__testmultiplegenomes.RAST.CDS.689 or Mycoplasmoidaceae_MAG_04__testmultiplegenomes.RAST.CDS.694 or Mycoplasmoidaceae_MAG_04__testmultiplegenomes.RAST.CDS.692 or Mycoplasmoidaceae_MAG_04__testmultiplegenomes.RAST.CDS.698 or Mycoplasmoidaceae_MAG_04__testmultiplegenomes.RAST.CDS.693 or Mycoplasmoidaceae_MAG_04__testmultiplegenomes.RAST.CDS.690) and (Mycoplasmoidaceae_MAG_04__testmultiplegenomes.RAST.CDS.344 or Mycoplasmoidaceae_MAG_04__testmultiplegenomes.RAST.CDS.345) and Mycoplasmoidaceae_MAG_04__testmultiplegenomes.RAST.CDS.194 and (Mycoplasmoidaceae_MAG_04__testmultiplegenomes.RAST.CDS.699 or Mycoplasmoidaceae_MAG_04__testmultiplegenomes.RAST.CDS.694 or Mycoplasmoidaceae_MAG_04__testmultiplegenomes.RAST.CDS.691 or Mycoplasmoidaceae_MAG_04__testmultiplegenomes.RAST.CDS.689 or Mycoplasmoidaceae_MAG_04__testmultiplegenomes.RAST.CDS.695 or Mycoplasmoidaceae_MAG_04__testmultiplegenomes.RAST.CDS.697 or Mycoplasmoidaceae_MAG_04__testmultiplegenomes.RAST.CDS.692 or Mycoplasmoidaceae_MAG_04__testmultiplegenomes.RAST.CDS.690 or Mycoplasmoidaceae_MAG_04__testmultiplegenomes.RAST.CDS.693 or Mycoplasmoidaceae_MAG_04__testmultiplegenomes.RAST.CDS.698)

51. CDP-diacylglycerol synthetase (n-C12:0), EC 2.7.7.41
   CTP + 1,2-didodecanoyl-sn-glycerol 3-phosphate -> PPi + H+ + CDP-1,2-didodecanoylglycerol  (cytosol_0)
   Genes: Mycoplasmoidaceae_MAG_04__testmultiplegenomes.RAST.CDS.537

52. Phosphatidylglycerol synthase (n-C12:0), EC 2.7.8.5
   Glycerol-3-phosphate + CDP-1,2-didodecanoylglycerol <-> CMP + Phosphatidylglycerophosphate didodecanoyl  (cytosol_0)
   Genes: Mycoplasmoidaceae_MAG_04__testmultiplegenomes.RAST.CDS.747

53. aminopeptidase, EC 3.4.13.18
   H2O + Ala-Leu -> L-Alanine + L-Leucine  (cytosol_0)
   Genes: Mycoplasmoidaceae_MAG_04__testmultiplegenomes.RAST.CDS.338 or Mycoplasmoidaceae_MAG_04__testmultiplegenomes.RAST.CDS.149 or (Mycoplasmoidaceae_MAG_04__testmultiplegenomes.RAST.CDS.52 or Mycoplasmoidaceae_MAG_04__testmultiplegenomes.RAST.CDS.51)

54. Protein biosynthesis
   -> Protein biosynthesis  (cytosol_0)
   Genes: (Mycoplasmoidaceae_MAG_04__testmultiplegenomes.RAST.CDS.316 and Mycoplasmoidaceae_MAG_04__testmultiplegenomes.RAST.CDS.111 and (Mycoplasmoidaceae_MAG_04__testmultiplegenomes.RAST.CDS.474 or Mycoplasmoidaceae_MAG_04__testmultiplegenomes.RAST.CDS.476) and (Mycoplasmoidaceae_MAG_04__testmultiplegenomes.RAST.CDS.957 or Mycoplasmoidaceae_MAG_04__testmultiplegenomes.RAST.CDS.958) and (Mycoplasmoidaceae_MAG_04__testmultiplegenomes.RAST.CDS.812 or Mycoplasmoidaceae_MAG_04__testmultiplegenomes.RAST.CDS.813) and Mycoplasmoidaceae_MAG_04__testmultiplegenomes.RAST.CDS.346 and Mycoplasmoidaceae_MAG_04__testmultiplegenomes.RAST.CDS.701 and Mycoplasmoidaceae_MAG_04__testmultiplegenomes.RAST.CDS.333 and Mycoplasmoidaceae_MAG_04__testmultiplegenomes.RAST.CDS.327 and Mycoplasmoidaceae_MAG_04__testmultiplegenomes.RAST.CDS.317 and (Mycoplasmoidaceae_MAG_04__testmultiplegenomes.RAST.CDS.325 or Mycoplasmoidaceae_MAG_04__testmultiplegenomes.RAST.CDS.324) and Mycoplasmoidaceae_MAG_04__testmultiplegenomes.RAST.CDS.904 and Mycoplasmoidaceae_MAG_04__testmultiplegenomes.RAST.CDS.326 and Mycoplasmoidaceae_MAG_04__testmultiplegenomes.RAST.CDS.702 and Mycoplasmoidaceae_MAG_04__testmultiplegenomes.RAST.CDS.314 and Mycoplasmoidaceae_MAG_04__testmultiplegenomes.RAST.CDS.306 and Mycoplasmoidaceae_MAG_04__testmultiplegenomes.RAST.CDS.172 and Mycoplasmoidaceae_MAG_04__testmultiplegenomes.RAST.CDS.332 and Mycoplasmoidaceae_MAG_04__testmultiplegenomes.RAST.CDS.182 and Mycoplasmoidaceae_MAG_04__testmultiplegenomes.RAST.CDS.959 and Mycoplasmoidaceae_MAG_04__testmultiplegenomes.RAST.CDS.198 and (Mycoplasmoidaceae_MAG_04__testmultiplegenomes.RAST.CDS.743 or Mycoplasmoidaceae_MAG_04__testmultiplegenomes.RAST.CDS.744) and Mycoplasmoidaceae_MAG_04__testmultiplegenomes.RAST.CDS.216 and Mycoplasmoidaceae_MAG_04__testmultiplegenomes.RAST.CDS.329 and Mycoplasmoidaceae_MAG_04__testmultiplegenomes.RAST.CDS.309 and Mycoplasmoidaceae_MAG_04__testmultiplegenomes.RAST.CDS.275 and (Mycoplasmoidaceae_MAG_04__testmultiplegenomes.RAST.CDS.175 or Mycoplasmoidaceae_MAG_04__testmultiplegenomes.RAST.CDS.173) and (Mycoplasmoidaceae_MAG_04__testmultiplegenomes.RAST.CDS.307 or Mycoplasmoidaceae_MAG_04__testmultiplegenomes.RAST.CDS.308) and Mycoplasmoidaceae_MAG_04__testmultiplegenomes.RAST.CDS.312 and Mycoplasmoidaceae_MAG_04__testmultiplegenomes.RAST.CDS.197 and Mycoplasmoidaceae_MAG_04__testmultiplegenomes.RAST.CDS.540 and Mycoplasmoidaceae_MAG_04__testmultiplegenomes.RAST.CDS.315 and (Mycoplasmoidaceae_MAG_04__testmultiplegenomes.RAST.CDS.234 or Mycoplasmoidaceae_MAG_04__testmultiplegenomes.RAST.CDS.236) and Mycoplasmoidaceae_MAG_04__testmultiplegenomes.RAST.CDS.562 and Mycoplasmoidaceae_MAG_04__testmultiplegenomes.RAST.CDS.467 and Mycoplasmoidaceae_MAG_04__testmultiplegenomes.RAST.CDS.359 and (Mycoplasmoidaceae_MAG_04__testmultiplegenomes.RAST.CDS.631 or Mycoplasmoidaceae_MAG_04__testmultiplegenomes.RAST.CDS.632 or Mycoplasmoidaceae_MAG_04__testmultiplegenomes.RAST.CDS.630) and Mycoplasmoidaceae_MAG_04__testmultiplegenomes.RAST.CDS.323 and Mycoplasmoidaceae_MAG_04__testmultiplegenomes.RAST.CDS.85 and (Mycoplasmoidaceae_MAG_04__testmultiplegenomes.RAST.CDS.855 or Mycoplasmoidaceae_MAG_04__testmultiplegenomes.RAST.CDS.853 or Mycoplasmoidaceae_MAG_04__testmultiplegenomes.RAST.CDS.854) and (Mycoplasmoidaceae_MAG_04__testmultiplegenomes.RAST.CDS.361 or Mycoplasmoidaceae_MAG_04__testmultiplegenomes.RAST.CDS.362) and (Mycoplasmoidaceae_MAG_04__testmultiplegenomes.RAST.CDS.840 or Mycoplasmoidaceae_MAG_04__testmultiplegenomes.RAST.CDS.841) and Mycoplasmoidaceae_MAG_04__testmultiplegenomes.RAST.CDS.340 and Mycoplasmoidaceae_MAG_04__testmultiplegenomes.RAST.CDS.565 and (Mycoplasmoidaceae_MAG_04__testmultiplegenomes.RAST.CDS.83 or Mycoplasmoidaceae_MAG_04__testmultiplegenomes.RAST.CDS.84) and Mycoplasmoidaceae_MAG_04__testmultiplegenomes.RAST.CDS.342 and Mycoplasmoidaceae_MAG_04__testmultiplegenomes.RAST.CDS.233 and Mycoplasmoidaceae_MAG_04__testmultiplegenomes.RAST.CDS.373 and (Mycoplasmoidaceae_MAG_04__testmultiplegenomes.RAST.CDS.499 or Mycoplasmoidaceae_MAG_04__testmultiplegenomes.RAST.CDS.502 or Mycoplasmoidaceae_MAG_04__testmultiplegenomes.RAST.CDS.501 or Mycoplasmoidaceae_MAG_04__testmultiplegenomes.RAST.CDS.503) and Mycoplasmoidaceae_MAG_04__testmultiplegenomes.RAST.CDS.291 and Mycoplasmoidaceae_MAG_04__testmultiplegenomes.RAST.CDS.328 and Mycoplasmoidaceae_MAG_04__testmultiplegenomes.RAST.CDS.322 and Mycoplasmoidaceae_MAG_04__testmultiplegenomes.RAST.CDS.108 and Mycoplasmoidaceae_MAG_04__testmultiplegenomes.RAST.CDS.341 and Mycoplasmoidaceae_MAG_04__testmultiplegenomes.RAST.CDS.890 and Mycoplasmoidaceae_MAG_04__testmultiplegenomes.RAST.CDS.458 and Mycoplasmoidaceae_MAG_04__testmultiplegenomes.RAST.CDS.321) or (Mycoplasmoidaceae_MAG_04__testmultiplegenomes.RAST.CDS.1029 or Mycoplasmoidaceae_MAG_04__testmultiplegenomes.RAST.CDS.1030) or Mycoplasmoidaceae_MAG_04__testmultiplegenomes.RAST.CDS.814

55. CDP-diacylglycerol synthetase (n-C16:1), EC 2.7.7.41
   CTP + 1,2-dihexadec-9-enoyl-sn-glycerol 3-phosphate -> PPi + H+ + CDP-1,2-dihexadec-9-enoylglycerol  (cytosol_0)
   Genes: Mycoplasmoidaceae_MAG_04__testmultiplegenomes.RAST.CDS.537

56. Phosphatidylglycerol synthase (n-C16:1), EC 2.7.8.5
   Glycerol-3-phosphate + CDP-1,2-dihexadec-9-enoylglycerol <-> CMP + Phosphatidylglycerophosphate dihexadec-9-enoyl  (cytosol_0)
   Genes: Mycoplasmoidaceae_MAG_04__testmultiplegenomes.RAST.CDS.747

57. anteisopentadecanoyl-phosphatidate cytidylyltransferase, EC 2.7.7.41
   CTP + 1,2-dianteisopentadecanoyl-sn-glycerol 3-phosphate -> PPi + H+ + CDP-1,2-dianteisopentadecanoylglycerol  (cytosol_0)
   Genes: Mycoplasmoidaceae_MAG_04__testmultiplegenomes.RAST.CDS.537

58. anteisopentadecanoyl-CDPdiacylglycerol:sn-glycerol-3-phosphate 3-phosphatidyltransferase, EC 2.7.8.5
   Glycerol-3-phosphate + CDP-1,2-dianteisopentadecanoylglycerol <-> CMP + Dianteisopentadecanoylphosphatidylglycerophosphate  (cytosol_0)
   Genes: Mycoplasmoidaceae_MAG_04__testmultiplegenomes.RAST.CDS.747

59. isotetradecanoyl-glycerol-3-phosphate O-acyltransferase, EC 2.3.1.15
   Glycerol-3-phosphate + fa1coa -> CoA + 1-isotetradecanoyl-sn-glycerol 3-phosphate  (cytosol_0)
   Genes: Mycoplasmoidaceae_MAG_04__testmultiplegenomes.RAST.CDS.410

60. anteisoheptadecanoyl-phosphatidate cytidylyltransferase, EC 2.7.7.41
   CTP + 1,2-dianteisoheptadecanoyl-sn-glycerol 3-phosphate -> PPi + H+ + CDP-1,2-dianteisoheptadecanoylglycerol  (cytosol_0)
   Genes: Mycoplasmoidaceae_MAG_04__testmultiplegenomes.RAST.CDS.537

61. anteisoheptadecanoyl-CDPdiacylglycerol:sn-glycerol-3-phosphate 3-phosphatidyltransferase, EC 2.7.8.5
   Glycerol-3-phosphate + CDP-1,2-dianteisoheptadecanoylglycerol <-> CMP + Dianteisoheptadecanoylphosphatidylglycerophosphate  (cytosol_0)
   Genes: Mycoplasmoidaceae_MAG_04__testmultiplegenomes.RAST.CDS.747

62. myristoyl-glycerol-3-phosphate O-acyltransferase, EC 2.3.1.15
   Glycerol-3-phosphate + Myristoyl-CoA -> CoA + 1-tetradecanoyl-sn-glycerol 3-phosphate  (cytosol_0)
   Genes: Mycoplasmoidaceae_MAG_04__testmultiplegenomes.RAST.CDS.410

63. glycerol-3-phosphate acyltransferase (C18:1), EC 2.3.1.15
   2 H+ + Glycerol-3-phosphate + Octadecenoyl-ACP -> ACP + 1-octadec-11-enoyl-sn-glycerol 3-phosphate  (cytosol_0)
   Genes: Mycoplasmoidaceae_MAG_04__testmultiplegenomes.RAST.CDS.410

64. 1-octadec-7-enoyl-sn-glycerol 3-phosphate O-acyltransferase (n-C18:1), EC 2.3.1.51
   H+ + Octadecenoyl-ACP + 1-octadec-11-enoyl-sn-glycerol 3-phosphate -> ACP + 1,2-dioctadec-11-enoyl-sn-glycerol 3-phosphate  (cytosol_0)
   Genes: Mycoplasmoidaceae_MAG_04__testmultiplegenomes.RAST.CDS.303

65. CDP-diacylglycerol synthetase (n-C18:1), EC 2.7.7.41
   CTP + 1,2-dioctadec-11-enoyl-sn-glycerol 3-phosphate -> PPi + H+ + CDP-1,2-dioctadec-11-enoylglycerol  (cytosol_0)
   Genes: Mycoplasmoidaceae_MAG_04__testmultiplegenomes.RAST.CDS.537

66. Phosphatidylglycerol synthase (n-C18:1), EC 2.7.8.5
   Glycerol-3-phosphate + CDP-1,2-dioctadec-11-enoylglycerol <-> CMP + Phosphatidylglycerophosphate dioctadec-11-enoyl  (cytosol_0)
   Genes: Mycoplasmoidaceae_MAG_04__testmultiplegenomes.RAST.CDS.747

67. rxn04132
   H2O + 5-Hydroxyisourate -> CO2 + H+ + (R)-Allantoin  (cytosol_0)
   Genes: unknown gene

68. isohexadecanoyl-glycerol-3-phosphate O-acyltransferase, EC 2.3.1.15
   Glycerol-3-phosphate + fa6coa -> CoA + 1-isohexadecanoyl-sn-glycerol 3-phosphate  (cytosol_0)
   Genes: Mycoplasmoidaceae_MAG_04__testmultiplegenomes.RAST.CDS.410

69. CDP-diacylglycerol synthetase (n-C16:0), EC 2.7.7.41
   CTP + 1,2-dihexadecanoyl-sn-glycerol 3-phosphate -> PPi + H+ + CDP-1,2-dihexadecanoylglycerol  (cytosol_0)
   Genes: Mycoplasmoidaceae_MAG_04__testmultiplegenomes.RAST.CDS.537

70. Phosphatidylglycerol synthase (n-C16:0), EC 2.7.8.5
   Glycerol-3-phosphate + CDP-1,2-dihexadecanoylglycerol <-> CMP + Phosphatidylglycerophosphate dihexadecanoyl  (cytosol_0)
   Genes: Mycoplasmoidaceae_MAG_04__testmultiplegenomes.RAST.CDS.747

71. anteisoheptadecanoyl-glycerol-3-phosphate O-acyltransferase, EC 2.3.1.15
   Glycerol-3-phosphate + fa12coa -> CoA + 1-anteisoheptadecanoyl-sn-glycerol 3-phosphate  (cytosol_0)
   Genes: Mycoplasmoidaceae_MAG_04__testmultiplegenomes.RAST.CDS.410

72. glycerol 3 phosphate acyl coa acyltransferase 16 0, EC 2.3.1.15
   H+ + Glycerol-3-phosphate + Palmitoyl-CoA -> CoA + 1-hexadecanoyl-sn-glycerol 3-phosphate  (cytosol_0)
   Genes: Mycoplasmoidaceae_MAG_04__testmultiplegenomes.RAST.CDS.410

73. isopentadecanoyl-phosphatidate cytidylyltransferase, EC 2.7.7.41
   CTP + 1,2-diisopentadecanoyl-sn-glycerol 3-phosphate -> PPi + H+ + CDP-1,2-diisopentadecanoylglycerol  (cytosol_0)
   Genes: Mycoplasmoidaceae_MAG_04__testmultiplegenomes.RAST.CDS.537

74. isopentadecanoyl-CDPdiacylglycerol:sn-glycerol-3-phosphate 3-phosphatidyltransferase, EC 2.7.8.5
   Glycerol-3-phosphate + CDP-1,2-diisopentadecanoylglycerol <-> CMP + Diisopentadecanoylphosphatidylglycerophosphate  (cytosol_0)
   Genes: Mycoplasmoidaceae_MAG_04__testmultiplegenomes.RAST.CDS.747

75. glycerol-3-phosphate acyltransferase (C16:1), EC 2.3.1.15
   2 H+ + Glycerol-3-phosphate + Hexadecenoyl-ACP -> ACP + 1-hexadec-9-enoyl-sn-glycerol 3-phosphate  (cytosol_0)
   Genes: Mycoplasmoidaceae_MAG_04__testmultiplegenomes.RAST.CDS.410

76. glycerol-3-phosphate acyltransferase (C16:0), EC 2.3.1.15
   2 H+ + Glycerol-3-phosphate + Palmitoyl-ACP -> ACP + 1-hexadecanoyl-sn-glycerol 3-phosphate  (cytosol_0)
   Genes: Mycoplasmoidaceae_MAG_04__testmultiplegenomes.RAST.CDS.410

77. adenylate kinase (Inorganic triphosphate)
   AMP + Triphosphate <-> ADP + PPi  (cytosol_0)
   Genes: Mycoplasmoidaceae_MAG_04__testmultiplegenomes.RAST.CDS.337

78. rxn04133
   H2O + 5-Hydroxyisourate -> CO2 + H+ + Allantoin  (cytosol_0)
   Genes: unknown gene

79. isoheptadecanoyl-phosphatidate cytidylyltransferase, EC 2.7.7.41
   CTP + 1,2-diisoheptadecanoyl-sn-glycerol 3-phosphate -> PPi + H+ + CDP-1,2-diisoheptadecanoylglycerol  (cytosol_0)
   Genes: Mycoplasmoidaceae_MAG_04__testmultiplegenomes.RAST.CDS.537

80. isoheptadecanoyl-CDPdiacylglycerol:sn-glycerol-3-phosphate 3-phosphatidyltransferase, EC 2.7.8.5
   Glycerol-3-phosphate + CDP-1,2-diisoheptadecanoylglycerol <-> CMP + Diisoheptadecanoylphosphatidylglycerophosphate  (cytosol_0)
   Genes: Mycoplasmoidaceae_MAG_04__testmultiplegenomes.RAST.CDS.747

81. RXN-13329
   NH3 + Glyoxalate -> H2O + Iminoglycine  (cytosol_0)
   Genes: unknown gene

82. enterobactin Fe(III) binding (spontaneous)
   Enterobactin + fe3 -> Fe-enterochlin  (extracellular_0)
   Genes: unknown gene

83. Adenosine 3 5 bisphosphate 3 phosphohydrolase, EC 3.1.3.7
   Adenosine 3-5-bisphosphate + H2O -> AMP + Phosphate  (cytosol_0)
   Genes: unknown gene

84. UDP-N-acetyl-D-glucosamine pyrophosphohydrolase (periplasm), EC 3.6.1.45
   UMP + N-Acetyl-D-glucosamine1-phosphate + 2 H+ -> H2O + UDP-N-acetylglucosamine  (cytosol_0)
   Genes: unknown gene

85. LPS heptose kinase I (LPS core synthesis)
   ATP + heptosyl-heptosyl-kdo2-lipidA -> phospho-heptosyl-heptosyl-kdo2-lipidA + 4 H+ + ADP  (cytosol_0)
   Genes: unknown gene

86. heptosyltransferase III (LPS core synthesis)
   ADP-L-glycero-D-manno-heptose + phospho-heptosyl-heptosyl-kdo2-lipidA -> heptosyl-phospho-heptosyl-heptosyl-kdo2-lipidA + ADP  (cytosol_0)
   Genes: unknown gene

87. LPS heptose kinase II (LPS core synthesis)
   ATP + heptosyl-phospho-heptosyl-heptosyl-kdo2-lipidA -> phospho-heptosyl-phospho-heptosyl-heptosyl-kdo2-lipidA + H+ + ADP  (cytosol_0)
   Genes: unknown gene

88. 3-deoxy-D-manno-octulosonic acid transferase III (LPS core biosynthesis)
   CMP-KDO + phospho-heptosyl-phospho-heptosyl-heptosyl-kdo2-lipidA -> H+ + kdo-phospho-heptosyl-phospho-heptosyl-heptosyl-kdo2-lipidA + CMP  (cytosol_0)
   Genes: unknown gene

89. rhamnosyltransferase I (LPS core biosynthesis)
   dTDP-rhamnose + kdo-phospho-heptosyl-phospho-heptosyl-heptosyl-kdo2-lipidA + 4 H+ -> inner core oligosaccharide lipid A + dTDP  (cytosol_0)
   Genes: unknown gene

90. glucosyltransferase I (LPS core synthesis)
   inner core oligosaccharide lipid A + UDP-glucose -> UDP + glucosyl-inner core oligosaccharide lipid A + 4 H+  (cytosol_0)
   Genes: unknown gene

91. galactosyltransferase I (LPS core synthesis)
   glucosyl-inner core oligosaccharide lipid A + UDP-glucose -> UDP + galactosyl-glucosyl-inner core oligosaccharide lipid A  (cytosol_0)
   Genes: unknown gene

92. glucosyltransferase II (LPS core synthesis)
   galactosyl-glucosyl-inner core oligosaccharide lipid A + UDP-glucose -> glucosyl-galactosyl-glucosyl-inner core oligosaccharide lipid A + UDP  (cytosol_0)
   Genes: unknown gene

93. glucosyltransferase III (LPS core synthesis)
   UDP-glucose + glucosyl-galactosyl-glucosyl-inner core oligosaccharide lipid A -> UDP + glucosyl-glucosyl-galactosyl-glucosyl-inner core oligosaccharide lipid A  (cytosol_0)
   Genes: unknown gene

94. heptosyltransferase IV (LPS core synthesis)
   glucosyl-glucosyl-galactosyl-glucosyl-inner core oligosaccharide lipid A + ADP-L-glycero-D-manno-heptose -> ADP + core oligosaccharide lipid A  (cytosol_0)
   Genes: unknown gene

95. O-Succinylbenzoyl-CoA 1,4-dihydroxy-2-naphthoate-lyase, EC 4.1.3.36
   Succinylbenzoyl-CoA -> 1-4-Dihydroxy-2-naphthoate + CoA  (cytosol_0)
   Genes: unknown gene

96. menaquinone biosynthesis protein related, EC 2.5.1.64, 4.1.1.71, 4.1.3.-
   Isochorismate + H+ + 2-Oxoglutarate -> SHCHC + Pyruvate + CO2  (cytosol_0)
   Genes: unknown gene

97. 2-octaprenylphenol hydroxylase
   2 2-Octaprenylphenol + O2 -> 2 2-Octaprenyl-6-hydroxyphenol  (cytosol_0)
   Genes: unknown gene

98. S-adenosylmethione:2-demethylmenaquinone methyltransferase
   S-Adenosyl-L-methionine + 2-Demethylmenaquinone 8 -> H+ + Menaquinone 8 + S-Adenosyl-homocysteine  (cytosol_0)
   Genes: unknown gene

99. L-Lactate dehydrogenase (menaquinone), EC 1.1.2.3
   L-Lactate + Menaquinone 8 -> Pyruvate + Menaquinol 8  (cytosol_0)
   Genes: Mycoplasmoidaceae_MAG_04__testmultiplegenomes.RAST.CDS.602

100. 2C methyl D erythritol 2 4 cyclodiphosphate dehydratase
   H+ + NADH + 2-C-methyl-D-erythritol2-4-cyclodiphosphate -> 1-Hydroxy-2-methyl-2-butenyl 4-diphosphate + H2O + NAD  (cytosol_0)
   Genes: unknown gene

101. diacylglycerol kinase (n-C18:0), EC 2.7.1.107
   ATP + 1,2-Diacyl-sn-glycerol dioctadecanoyl -> 1,2-dioctadecanoyl-sn-glycerol 3-phosphate + ADP  (cytosol_0)
   Genes: unknown gene

102. CDP-diacylglycerol synthetase (n-C18:0), EC 2.7.7.41
   CTP + 1,2-dioctadecanoyl-sn-glycerol 3-phosphate -> PPi + H+ + CDP-1,2-dioctadecanoylglycerol  (cytosol_0)
   Genes: Mycoplasmoidaceae_MAG_04__testmultiplegenomes.RAST.CDS.537

103. Phosphatidylglycerol synthase (n-C18:0), EC 2.7.8.5
   Glycerol-3-phosphate + CDP-1,2-dioctadecanoylglycerol <-> CMP + Phosphatidylglycerophosphate dioctadecanoyl  (cytosol_0)
   Genes: Mycoplasmoidaceae_MAG_04__testmultiplegenomes.RAST.CDS.747

104. phosphatidylglycerol phosphate phosphatase (n-C18:0), EC 3.1.3.27
   H2O + Phosphatidylglycerophosphate dioctadecanoyl -> Phosphate + Phosphatidylglycerol dioctadecanoyl + H+  (cytosol_0)
   Genes: unknown gene

105. cardiolipin hydrolase (periplasm, n-C18:0)
   1,2-dioctadecanoyl-sn-glycerol 3-phosphate + Phosphatidylglycerol dioctadecanoyl -> cardiolipin tetraoctadecanoyl + H2O  (cytosol_0)
   Genes: unknown gene

106. cardiolipin synthase (periplasmic, n-C18:0)
   Glycerol + cardiolipin tetraoctadecanoyl -> 2 Phosphatidylglycerol dioctadecanoyl  (cytosol_0)
   Genes: unknown gene

107. stearoyl-cardiolipin synthase
   2 Phosphatidylglycerol dioctadecanoyl -> Stearoylcardiolipin (B. subtilis) + Glycerol  (cytosol_0)
   Genes: unknown gene

108. Phosphatidylserine syntase (n-C18:0), EC 2.7.8.8
   CDP-1,2-dioctadecanoylglycerol + L-Serine -> phosphatidylserine dioctadecanoyl + CMP + 2 H+  (cytosol_0)
   Genes: unknown gene

109. Phosphatidylserine decarboxylase (n-C18:0), EC 4.1.1.65
   phosphatidylserine dioctadecanoyl + 2 H+ -> phosphatidylethanolamine dioctadecanoyl + CO2  (cytosol_0)
   Genes: unknown gene

110. rxn12008, EC 2.5.1.-
   Isopentenyldiphosphate + all-trans-Heptaprenyl diphosphate -> PPi + Farnesylfarnesylgeraniol + H+  (cytosol_0)
   Genes: unknown gene